One subsystem of Lactobacillus rhamnosus strain 893_LRHA (Tjmoutinho/Lactobacillus), a genome-scale metabolic model of Lacticaseibacillus rhamnosus: 10 reactions and 9 genes.
The model file names no subsystems; reactions are grouped by the subsystem or pathway that their identifiers have in BiGG, VMH, KEGG or MetaCyc, so a group may be only a fragment of its pathway.

- Phosphate + N-Ribosylnicotinamide <=> H+ + Nicotinamide + Ribose 1-phosphate in the cytosol. N-Ribosylnicotinamide:orthophosphate ribosyltransferase (EC 2.4.2.1), encoded by 47715__SBML_DOTqSBML_DOT__peg_._218.
- H2O + Nicotinamide => NH3 + Niacin in the cytosol. Nicotinamide amidohydrolase (EC 3.5.1.19, 3.5.1.4), encoded by 47715__SBML_DOTqSBML_DOT__peg_._2065.
- Phosphate + Nicotinate D-ribonucleoside <=> H+ + Niacin + Ribose 1-phosphate in the cytosol. Nicotinate D-ribonucleoside:orthophosphate ribosyltransferase (EC 2.4.2.1), encoded by 47715__SBML_DOTqSBML_DOT__peg_._218.
- PPi + Nicotinate ribonucleotide <=> PRPP + Niacin in the cytosol. Nicotinate D-ribonucleotide:diphosphate phosphoribosyltransferase (EC 2.4.2.11), encoded by 47715__SBML_DOTqSBML_DOT__peg_._2066 or 47715__SBML_DOTqSBML_DOT__peg_._572.
- H+ + PRPP + Quinolinate => CO2 + PPi + Nicotinate ribonucleotide in the cytosol. Nicotinate-nucleotide:pyrophosphate phosphoribosyltransferase (carboxylating) (EC 2.4.2.19), encoded by 47715__SBML_DOTqSBML_DOT__peg_._514.
- ATP + Nicotinate ribonucleotide <=> PPi + Deamido-NAD in the cytosol. ATP:nicotinamide-nucleotide adenylyltransferase (EC 2.7.7.1, 2.7.7.18), encoded by 47715__SBML_DOTqSBML_DOT__peg_._137 or 47715__SBML_DOTqSBML_DOT__peg_._137.
- ATP + NH3 + Deamido-NAD => NAD + PPi + AMP + 2 H+ in the cytosol. deamido-NAD+:ammonia ligase (AMP-forming) (EC 6.3.1.5, 6.3.5.1), encoded by 47715__SBML_DOTqSBML_DOT__peg_._574.
- ATP + N-Ribosylnicotinamide <=> ADP + H+ + Nicotinamide ribonucleotide in the cytosol. ATP:N-ribosylnicotinamide 5'-phosphotransferase (EC 2.7.1.22), encoded by 47715__SBML_DOTqSBML_DOT__peg_._120.
- ATP + Nicotinamide ribonucleotide <=> NAD + PPi in the cytosol. ATP:nicotinamide-nucleotide adenylyltransferase (EC 2.7.7.1, 2.7.7.18), encoded by 47715__SBML_DOTqSBML_DOT__peg_._137.
- ATP + NAD <=> NADP + ADP + H+ in the cytosol. ATP:NAD+ 2'-phosphotransferase (EC 2.7.1.23), encoded by 47715__SBML_DOTqSBML_DOT__peg_._1794.

Subsystem: Nicotinate and nicotinamide metabolism